Phosphatidylinositol signaling system in Yarrowia lipolytica
Subsystem of v4.1.2 (Halion1/dFBA-Y.lipo), a genome-scale metabolic model of Yarrowia lipolytica. It holds 25 reactions and 8 genes.

- 4-diphospho-1D-myo-inositol pentakisphosphate + ATP + 2 H+ → 4,5-bis(diphospho)-1D-myo-inositol tetrakisphosphate + ADP + H2O in the cytoplasm. 4PP-IP5 pyrophosphorylation to 4,5-PP2-IP4 (EC 2.7.4.21), encoded by YALI0F14025g. PMID 17412958. Reaction included due to orthology with S. cerevisiae gene, added by getModelFromHomology
- ATP + H+ + myo-inositol hexakisphosphate → 5-diphospho-1D-myo-inositol pentakisphosphate + ADP in the cytoplasm. 5-diphosphoinositol-1,2,3,4,6-pentakisphosphate synthase (EC 2.7.4.21), encoded by YALI0F14025g. PMID 11956213. Reaction included due to orthology with S. cerevisiae gene, added by getModelFromHomology
- 6-diphospho-1D-myo-inositol pentakisphosphate + ATP + 2 H+ → 5,6-bis(diphospho)-1D-myo-inositol tetrakisphosphate + ADP + H2O in the cytoplasm. 6PP-IP5 pyrophosphorylation to 5,6-PP2-IP4 (EC 2.7.4.21), encoded by YALI0F14025g. PMID 17412958. Reaction included due to orthology with S. cerevisiae gene, added by getModelFromHomology
- ATP + 5 H+ + myo-inositol 1,3,4,5,6-pentakisphosphate + 2 phosphate → 5,6-bis(diphospho)-1D-myo-inositol tetrakisphosphate + ADP + 2 H2O in the cytoplasm. diphosphoinositol-1,3,4,6-tetrakisphosphate synthase (EC 2.7.4.21), encoded by YALI0F14025g. PMID 11956213. Reaction included due to orthology with S. cerevisiae gene, added by getModelFromHomology
- 1D-myo-inositol 1-phosphate + H2O → myo-inositol + phosphate in the cytoplasm. myo-inositol 1-phosphatase (EC 3.1.3.25), encoded by YALI0D04378g. PMID 10844654. Reaction included due to orthology and bidirectional BLAST with S. cerevisiae gene, added by getModelFromHomology
- H2O + 1-phosphatidyl-1D-myo-inositol 4,5-bisphosphate → H+ + 1D-myo-inositol 1,4,5-trisphosphate + diglyceride in the cytoplasm. PI 4,5-P2 phospholipase C (EC 3.1.4.11), encoded by YALI0C04180g. PMID 17382260. Reaction included due to bidirectional BLAST with S. cerevisiae gene, collapsed lipid metabolism
- H2O + 1-phosphatidyl-1D-myo-inositol 4,5-bisphosphate → 1D-myo-inositol 1,4,5-trisphosphate + H+ + diglyceride in the nucleus. PI 4,5-P2 phospholipase C (EC 3.1.4.11), encoded by YALI0C04180g. PMID 17382260. Reaction included due to bidirectional BLAST with S. cerevisiae gene, collapsed lipid metabolism
- 1D-myo-inositol 1,4,5-trisphosphate + ATP + H+ → 1D-myo-inositol 1,4,5,6-tetrakisphosphate + ADP in the nucleus. inositol-1,4,5-triphosphate 6-kinase, nucleus (EC 2.7.1.151), encoded by YALI0B11286g. PMID 11956213. Reaction included due to orthology with S. cerevisiae gene, added by getModelFromHomology
- 1D-myo-inositol 1,4,5,6-tetrakisphosphate + ATP + H+ → ADP + myo-inositol 1,3,4,5,6-pentakisphosphate in the nucleus. inositol-1,4,5,6- tetrakisphosphate 3-kinase, nucleus (EC 2.7.1.151), encoded by YALI0B11286g. PMID 11956213. Reaction included due to orthology with S. cerevisiae gene, added by getModelFromHomology
- ATP + H+ + myo-inositol 1,3,4,5,6-pentakisphosphate → ADP + myo-inositol hexakisphosphate in the nucleus. inositol-1,3,4,5,6-pentakisphosphate 2-kinase (EC 2.7.1.158), encoded by YALI0E07161g. PMID 10960485. Reaction curated in iYali4.0
- 1D-myo-inositol 1,4,5-trisphosphate + ATP + H+ → 1D-myo-inositol 1,3,4,5-tetrakisphosphate + ADP in the nucleus. inositol-1,4,5-trisphosphate 3-kinase, nucleus (EC 2.7.1.151), encoded by YALI0B11286g. PMID 11956213. Reaction included due to orthology with S. cerevisiae gene, added by getModelFromHomology
- 1D-myo-inositol 1,3,4,5-tetrakisphosphate + ATP + H+ → ADP + myo-inositol 1,3,4,5,6-pentakisphosphate in the nucleus. inositol-1,3,4,5-triphosphate 6-kinase, nucleus (EC 2.7.1.151), encoded by YALI0B11286g. PMID 11956213. Reaction included due to orthology with S. cerevisiae gene, added by getModelFromHomology
- H2O + 1-phosphatidyl-1D-myo-inositol 3-phosphate → phosphate + 1-phosphatidyl-1D-myo-inositol in the endoplasmic reticulum membrane. PI 3-P phosphatase (EC 3.1.3.-), encoded by YALI0D05995g. PMID 22345606. Reaction included due to bidirectional BLAST with S. cerevisiae gene, collapsed lipid metabolism
- H2O + 1-phosphatidyl-1D-myo-inositol 3-phosphate → phosphate + 1-phosphatidyl-1D-myo-inositol in the Golgi membrane. PI 3-P phosphatase (EC 3.1.3.-), encoded by YALI0D05995g. PMID 22345606. Reaction included due to bidirectional BLAST with S. cerevisiae gene, collapsed lipid metabolism
- H2O + 1-phosphatidyl-1D-myo-inositol 4-phosphate → phosphate + 1-phosphatidyl-1D-myo-inositol in the Golgi membrane. PI 4-P phosphatase (EC 3.1.3.-), encoded by YALI0D05995g. PMID 22345606. Reaction included due to bidirectional BLAST with S. cerevisiae gene, collapsed lipid metabolism
- H2O + 1-phosphatidyl-1D-myo-inositol 3,5-bisphosphate → phosphate + 1-phosphatidyl-1D-myo-inositol 3-phosphate in the cell envelope. PI 3,5-P2 phosphatase (EC 3.1.3.-, 3.1.3.36), encoded by YALI0D06413g. PMID 22345606. Reaction included due to bidirectional BLAST with S. cerevisiae gene, collapsed lipid metabolism
- H2O + 1-phosphatidyl-1D-myo-inositol 3-phosphate → phosphate + 1-phosphatidyl-1D-myo-inositol in the cell envelope. PI 3-P phosphatase (EC 3.1.3.-, 3.1.3.36), encoded by YALI0D06413g. PMID 22345606. Reaction included due to bidirectional BLAST with S. cerevisiae gene, collapsed lipid metabolism
- H2O + 1-phosphatidyl-1D-myo-inositol 3,5-bisphosphate → phosphate + 1-phosphatidyl-1D-myo-inositol 3-phosphate in the cytoplasm. PI 3,5-P2 phosphatase (EC 3.1.3.-, 3.1.3.36), encoded by YALI0D06413g. PMID 22345606. Reaction included due to bidirectional BLAST with S. cerevisiae gene, collapsed lipid metabolism
- H2O + 1-phosphatidyl-1D-myo-inositol 3-phosphate → phosphate + 1-phosphatidyl-1D-myo-inositol in the cytoplasm. PI 3-P phosphatase (EC 3.1.3.-, 3.1.3.36, 3.1.3.64), encoded by YALI0D06413g. PMID 22345606. Reaction included due to bidirectional BLAST with S. cerevisiae gene, collapsed lipid metabolism
- H2O + 1-phosphatidyl-1D-myo-inositol 4,5-bisphosphate → phosphate + 1-phosphatidyl-1D-myo-inositol 4-phosphate in the cell envelope. PI 4,5-P2 phosphatase (EC 3.1.3.-, 3.1.3.36), encoded by YALI0D06413g. PMID 22345606. Reaction included due to bidirectional BLAST with S. cerevisiae gene, collapsed lipid metabolism
- H2O + 1-phosphatidyl-1D-myo-inositol 4-phosphate → phosphate + 1-phosphatidyl-1D-myo-inositol in the cell envelope. PI 4-P phosphatase (EC 3.1.3.-, 3.1.3.36), encoded by YALI0D06413g. PMID 22345606. Reaction included due to bidirectional BLAST with S. cerevisiae gene, collapsed lipid metabolism
- H2O + 1-phosphatidyl-1D-myo-inositol 4,5-bisphosphate → phosphate + 1-phosphatidyl-1D-myo-inositol 4-phosphate in the cytoplasm. PI 4,5-P2 phosphatase (EC 3.1.3.-, 3.1.3.36), encoded by YALI0D06413g. PMID 22345606. Reaction included due to bidirectional BLAST with S. cerevisiae gene, collapsed lipid metabolism
- H2O + 1-phosphatidyl-1D-myo-inositol 4-phosphate → phosphate + 1-phosphatidyl-1D-myo-inositol in the cytoplasm. PI 4-P phosphatase (EC 3.1.3.-, 3.1.3.36), encoded by YALI0D06413g. PMID 22345606. Reaction included due to bidirectional BLAST with S. cerevisiae gene, collapsed lipid metabolism
- H2O + 1-phosphatidyl-1D-myo-inositol 4,5-bisphosphate → phosphate + 1-phosphatidyl-1D-myo-inositol 4-phosphate in the endoplasmic reticulum membrane. PI 4,5-P2 phosphatase (EC 3.1.3.36), encoded by YALI0F12177g. PMID 22345606. Reaction included due to bidirectional BLAST with S. cerevisiae gene, collapsed lipid metabolism
- H2O + 1-phosphatidyl-1D-myo-inositol 4-phosphate → phosphate + 1-phosphatidyl-1D-myo-inositol in the endoplasmic reticulum membrane. PI 4-P phosphatase (EC 3.1.3.-), encoded by YALI0D05995g. PMID 22345606. Reaction included due to bidirectional BLAST with S. cerevisiae gene, collapsed lipid metabolism

Genes: YALI0F14025g, YALI0E07161g, YALI0B11286g, YALI0D04378g, YALI0C04180g, YALI0D06413g, YALI0D05995g, YALI0F12177g